# De Novo Triacylglycerol Biosynthesis TG(18:2(9Z,12Z)/20:4(5Z,8Z,11Z,14Z)/22:5(4Z,7Z,10Z,13Z,16Z)) (SMP0075540, PW076556)

Organism: Bos taurus
Category: Metabolic

## Reactions and transport
1. NADH + Dihydroxyacetone phosphate + Hydrogen Ion => NAD + Glycerol 3-phosphate; enzyme: Glycerol-3-phosphate dehydrogenase [NAD(+)], cytoplasmic (GPD1)
2. Linoleoyl-CoA + Glycerol 3-phosphate => Coenzyme A + LPA(18:2(9Z,12Z)/0:0); enzyme: Dihydroxyacetone phosphate acyltransferase (GNPAT)
3. Transport: LPA(18:2(9Z,12Z)/0:0) [Mitochondrial Outer Membrane] => LPA(18:2(9Z,12Z)/0:0) [Endoplasmic Reticulum Membrane]
4. Arachidonyl-CoA + LPA(18:2(9Z,12Z)/0:0) => Coenzyme A + PA(18:2(9Z,12Z)/20:4(5Z,8Z,11Z,14Z)); enzyme: 1-acyl-sn-glycerol-3-phosphate acyltransferase alpha (AGPAT1)
5. Water + PA(18:2(9Z,12Z)/20:4(5Z,8Z,11Z,14Z)) => DG(18:2(9Z,12Z)/20:4(5Z,8Z,11Z,14Z)/0:0) + Phosphate; enzyme: Lipin 1 (LPIN1)
6. Osbondoyl-CoA + DG(18:2(9Z,12Z)/20:4(5Z,8Z,11Z,14Z)/0:0) => Coenzyme A + TG(18:2(9Z,12Z)/20:4(5Z,8Z,11Z,14Z)/22:5(4Z,7Z,10Z,13Z,16Z)); enzyme: Diacylglycerol O-acyltransferase 1 (DGAT1)

## Linked pathways
Glycolysis via Dihydroxyacetone phosphate

## Proteins
Glycerol-3-phosphate dehydrogenase [NAD(+)], cytoplasmic (GPD1, Q5EA88); Dihydroxyacetone phosphate acyltransferase (GNPAT, A4IF87); Lipin 1 (LPIN1, E1BPE8); Diacylglycerol O-acyltransferase 1 (DGAT1, Q8MK44); 1-acyl-sn-glycerol-3-phosphate acyltransferase alpha (AGPAT1, Q95JH2)

## Metabolites
Arachidonyl-CoA; Coenzyme A; DG(18:2(9Z,12Z)/20:4(5Z,8Z,11Z,14Z)/0:0); Dihydroxyacetone phosphate; Glycerol 3-phosphate; Hydrogen Ion; LPA(18:2(9Z,12Z)/0:0); Linoleoyl-CoA; NAD; NADH; Osbondoyl-CoA; PA(18:2(9Z,12Z)/20:4(5Z,8Z,11Z,14Z)); Phosphate; TG(18:2(9Z,12Z)/20:4(5Z,8Z,11Z,14Z)/22:5(4Z,7Z,10Z,13Z,16Z)); Water

## Summary
A triglyceride (TG, triacylglycerol, TAG, or triacylglyceride) is an ester derived from glycerol and three fatty acids. Triglycerides are the main constituents of body fat in humans and other animals, as well as vegetable fat. They are also present in the blood to enable the bidirectional transference of adipose fat and blood glucose from the liver, and are a major component of human skin oils (Wikipedia). De novo biosynthesis of triglycerides is also known as the phosphatidic acid pathway, and it is mainly associated with the liver and adipose tissue. All membrane-localized enzymes are coloured dark green in the image. First, dihydroxyacetone phosphate (or glycerone phosphate) from glycolysis is used by the cytosolic enzyme glycerol-3-phosphate dehydrogenase [NAD(+)] to synthesize sn-glycerol 3-phosphate. Second, the mitochondrial outer membrane enzyme glycerol-3-phosphate acyltransferase esterifies an acyl-group to the sn-1 position of sn-glycerol 3-phosphate to form 1-acyl-sn-glycerol 3-phosphate (lysophosphatidic acid or LPA). The next three steps are localized to the endoplasmic reticulum membrane. The enzyme 1-acyl-sn-glycerol-3-phosphate acyltransferase converts LPA into phosphatidic acid (1,2-diacyl-sn-glycerol 3-phosphate) by esterifying an acyl-group to the sn-2 position of the glycerol backbone. Next, magnesium-dependent phosphatidate phosphatase catalyzes the conversion of phosphatidic acid into diacylglycerol. Last, the enzyme diacylglycerol O-acyltransferase synthesizes triacylglycerol from diacylglycerol and a fatty acyl-CoA.